Biosynthesis of nucleotide sugars - Enoplosus armatus (old wife)
KEGG pathway earm01250
Organism: Enoplosus armatus (old wife) (Eukaryotes > Animals > Fishes > other Teleostei)
Projected from a reference pathway through KEGG orthologs, so not all of it need apply to this organism.
Only part of this genome's gene assignments is listed here.
Class: Pathway map

CMP-Neu5Ac/Neu5Gc biosynthesis, animals, UDP-GlcNAc => CMP-Neu5Ac => CMP-Neu5Gc (module M00955, complete in this genome)
1) UDP-N-acetyl-alpha-D-glucosamine => N-Acetyl-D-mannosamine. UDP-N-acetyl-alpha-D-glucosamine + H2O <=> N-Acetyl-D-mannosamine + UDP (R00414, EC 3.2.1.183). Catalysed by bifunctional UDP-N-acetylglucosamine 2-epimerase / N-acetylmannosamine kinase: gne (139294710).
2) N-Acetyl-D-mannosamine => N-Acetyl-D-mannosamine 6-phosphate. ATP + N-Acetyl-D-mannosamine <=> ADP + N-Acetyl-D-mannosamine 6-phosphate (R02705, EC 2.7.1.60). Catalysed by bifunctional UDP-N-acetylglucosamine 2-epimerase / N-acetylmannosamine kinase: gne.
3) N-Acetyl-D-mannosamine 6-phosphate => N-Acetylneuraminate 9-phosphate. N-Acetylneuraminate 9-phosphate + Orthophosphate <=> N-Acetyl-D-mannosamine 6-phosphate + Phosphoenolpyruvate + H2O (R04435, EC 2.5.1.56, 2.5.1.57). Catalysed by sialic acid synthase: 139292787.
4) N-Acetylneuraminate 9-phosphate => N-Acetylneuraminate. N-Acetylneuraminate 9-phosphate + H2O <=> N-Acetylneuraminate + Orthophosphate (R01805, EC 3.1.3.29). Catalysed by N-acylneuraminate-9-phosphatase: nanp (139294058).
5) N-Acetylneuraminate <=> CMP-N-acetylneuraminate. CTP + N-Acetylneuraminate <=> Diphosphate + CMP-N-acetylneuraminate (R01117, EC 2.7.7.43). Catalysed by N-acylneuraminate/3-deoxy-D-glycero-D-galacto-nononate cytidylyltransferase: cmasa (139305745).
6) CMP-N-acetylneuraminate <=> CMP-N-glycoloylneuraminate. CMP-N-acetylneuraminate + 2 Ferrocytochrome b5 + Oxygen + 2 H+ <=> CMP-N-glycoloylneuraminate + 2 Ferricytochrome b5 + H2O (R01115, EC 1.14.18.2). Catalysed by CMP-N-acetylneuraminate monooxygenase: cmah (139305156).

UDP-GlcNAc biosynthesis, eukaryotes, Fru-6P => UDP-GlcNAc (module M00892, complete in this genome)
1) D-Fructose 6-phosphate => D-Glucosamine 6-phosphate. L-Glutamine + D-Fructose 6-phosphate <=> L-Glutamate + D-Glucosamine 6-phosphate (R00768, EC 2.6.1.16). Catalysed by glutamine---fructose-6-phosphate transaminase (isomerizing): 139283631, gfpt2 (139291163).
2) D-Glucosamine 6-phosphate => N-Acetyl-D-glucosamine 6-phosphate. Acetyl-CoA + D-Glucosamine 6-phosphate <=> CoA + N-Acetyl-D-glucosamine 6-phosphate (R02058, EC 2.3.1.4). Catalysed by glucosamine-phosphate N-acetyltransferase: gnpnat1 (139284213).
3) N-Acetyl-D-glucosamine 6-phosphate <=> N-Acetyl-alpha-D-glucosamine 1-phosphate (R08193, EC 5.4.2.3). Catalysed by phosphoacetylglucosamine mutase: pgm3 (139302346).
4) N-Acetyl-alpha-D-glucosamine 1-phosphate => UDP-N-acetyl-alpha-D-glucosamine. UTP + N-Acetyl-alpha-D-glucosamine 1-phosphate <=> Diphosphate + UDP-N-acetyl-alpha-D-glucosamine (R00416, EC 2.7.7.23). Catalysed by UDP-N-acetylglucosamine/UDP-N-acetylgalactosamine diphosphorylase: uap1 (139287609), uap1l1 (139301317).

UDP-Glc biosynthesis, Glc => UDP-Glc (module M00549, complete in this genome)
1) alpha-D-Glucose => alpha-D-Glucose 6-phosphate. ATP + alpha-D-Glucose <=> ADP + alpha-D-Glucose 6-phosphate (R01786, EC 2.7.1.2). Catalysed by glucokinase: gck (139283839).
2) alpha-D-Glucose 6-phosphate => D-Glucose 1-phosphate. D-Glucose 1-phosphate <=> alpha-D-Glucose 6-phosphate (R00959, EC 5.4.2.2). Catalysed by phosphoglucomutase: pgm1 (139287348), 139296325; phosphoglucomutase / phosphopentomutase: pgm2 (139294861).
3) D-Glucose 1-phosphate => UDP-glucose. UTP + D-Glucose 1-phosphate <=> Diphosphate + UDP-glucose (R00289, EC 2.7.7.9). Catalysed by UTP--glucose-1-phosphate uridylyltransferase: ugp2b (139294208), 139296038.

GDP-L-Fuc biosynthesis, GDP-Man => GDP-L-Fuc (module M01016, complete in this genome)
1) GDP-mannose => GDP-4-dehydro-6-deoxy-D-mannose. GDP-mannose <=> GDP-4-dehydro-6-deoxy-D-mannose + H2O (R00888, EC 4.2.1.47). Catalysed by GDPmannose 4,6-dehydratase: gmds (139287990).
2) GDP-4-dehydro-6-deoxy-D-mannose => GDP-L-fucose. GDP-L-fucose + NADP+ <=> GDP-4-dehydro-6-deoxy-D-mannose + NADPH + H+ (R05692, EC 1.1.1.271). Catalysed by GDP-L-fucose synthase: 139287594.

GDP-Man biosynthesis, Man => GDP-Man (module M01015, complete in this genome)
1) D-Mannose => D-Mannose 6-phosphate. Reaction R01326.
2) D-Mannose 6-phosphate <=> D-Mannose 1-phosphate (R01818, EC 5.4.2.8). Catalysed by phosphomannomutase: pmm2 (139291135), 139300197.
3) D-Mannose 1-phosphate => GDP-mannose. GTP + D-Mannose 1-phosphate <=> Diphosphate + GDP-mannose (R00885, EC 2.7.7.13). Catalysed by mannose-1-phosphate guanylyltransferase: gmppb (139282282), gmppaa (139292433).

UDP-Xyl/L-Ara biosynthesis, UDP-Glc => UDP-Xyl => UDP-L-Ala (module M00997, partly present)
1) UDP-glucose => UDP-glucuronate. UDP-glucose + H2O + 2 NAD+ <=> UDP-glucuronate + 2 NADH + 2 H+ (R00286, EC 1.1.1.22). Catalysed by UDPglucose 6-dehydrogenase: ugdh (139300227).
2) UDP-glucuronate => UDP-D-xylose. UDP-glucuronate <=> UDP-D-xylose + CO2 (R01384, EC 4.1.1.35). Catalysed by UDP-glucuronate decarboxylase: uxs1 (139292245).
3) UDP-D-xylose <=> UDP-L-arabinose. Reaction R01473.

UDP-GlcA biosynthesis, myo-inositol => GlcA => UDP-GlcA (module M00994, partly present)
1) myo-Inositol => D-Glucuronate. myo-Inositol + Oxygen <=> D-Glucuronate + H2O (R01184, EC 1.13.99.1). Catalysed by inositol oxygenase: miox (139286883).
2) D-Glucuronate => D-Glucuronate 1-phosphate. ATP + D-Glucuronate <=> ADP + D-Glucuronate 1-phosphate (R01476, EC 2.7.1.43). Catalysed by glucuronokinase: gkup (139285660).
3) D-Glucuronate 1-phosphate => UDP-glucuronate. Reaction R01381.

Further reactions
dTDP-glucose => dTDP-4-oxo-6-deoxy-D-glucose. dTDP-glucose <=> dTDP-4-oxo-6-deoxy-D-glucose + H2O (R06513, EC 4.2.1.46). Catalysed by dTDP-glucose 4,6-dehydratase: 139306641.
N-Acetyl-alpha-D-galactosamine 1-phosphate => UDP-N-acetyl-D-galactosamine. UTP + N-Acetyl-alpha-D-galactosamine 1-phosphate <=> Diphosphate + UDP-N-acetyl-D-galactosamine (R10183, EC 2.7.7.83). Catalysed by UDP-N-acetylglucosamine/UDP-N-acetylgalactosamine diphosphorylase: uap1, uap1l1.
D-Mannose 6-phosphate => 3-Deoxy-D-glycero-D-galacto-non-2-ulopyranosonate 9-phosphate. Phosphoenolpyruvate + D-Mannose 6-phosphate + H2O <=> 3-Deoxy-D-glycero-D-galacto-non-2-ulopyranosonate 9-phosphate + Orthophosphate (R11439, EC 2.5.1.132). Catalysed by sialic acid synthase: 139292787.
3-Deoxy-D-glycero-D-galacto-non-2-ulopyranosonate => CMP-3-deoxy-D-glycero-D-galacto-non-2-ulopyranosonate. CTP + 3-Deoxy-D-glycero-D-galacto-non-2-ulopyranosonate <=> Diphosphate + CMP-3-deoxy-D-glycero-D-galacto-non-2-ulopyranosonate (R11441, EC 2.7.7.92). Catalysed by N-acylneuraminate/3-deoxy-D-glycero-D-galacto-nononate cytidylyltransferase: cmasa.
N-Acetyl-D-glucosamine => N-Acetyl-D-glucosamine 6-phosphate. ATP + N-Acetyl-D-glucosamine <=> ADP + N-Acetyl-D-glucosamine 6-phosphate (R01201, EC 2.7.1.59). Catalysed by N-acetylglucosamine kinase: nagk (139305936).
alpha-D-Galactose => alpha-D-Galactose 1-phosphate. ATP + alpha-D-Galactose <=> ADP + alpha-D-Galactose 1-phosphate (R01092, EC 2.7.1.6). Catalysed by galactokinase: galk1 (139303395).
UDP-glucose <=> UDP-alpha-D-galactose (R00291, EC 5.1.3.2). Catalysed by UDP-glucose 4-epimerase: gale (139297578).
L-Fucose 1-phosphate => GDP-L-fucose. GTP + L-Fucose 1-phosphate <=> Diphosphate + GDP-L-fucose (R01951, EC 2.7.7.30). Catalysed by fucose-1-phosphate guanylyltransferase: fpgt (139287732).
alpha-D-Glucose 6-phosphate <=> D-Fructose 6-phosphate (R13199, EC 5.3.1.9). Catalysed by glucose-6-phosphate isomerase: gpib (139285762), gpia (139286085).
N-Acetyl-D-galactosamine => N-Acetyl-alpha-D-galactosamine 1-phosphate. N-Acetyl-D-galactosamine + ATP <=> N-Acetyl-alpha-D-galactosamine 1-phosphate + ADP (R08967, EC 2.7.1.157). Catalysed by N-acetylgalactosamine kinase: galk2 (139286850).

Modules complete in this genome
UDP-Glc biosynthesis, Glc => UDP-Glc (M00549)
UDP-Gal biosynthesis, Gal => UDP-Gal (M00554)
UDP-GlcNAc biosynthesis, eukaryotes, Fru-6P => UDP-GlcNAc (M00892)
CMP-Neu5Ac/Neu5Gc biosynthesis, animals, UDP-GlcNAc => CMP-Neu5Ac => CMP-Neu5Gc (M00955)
GDP-L-Fuc biosynthesis, GDP-Man => GDP-L-Fuc (M01016)
UDP-GlcNAc biosynthesis, GlcNAc => UDP-GlcNAc (M01003)
GDP-Man biosynthesis, Man => GDP-Man (M01015)
GDP-Man biosynthesis, Fru-6P => GDP-Man (M01000)
